One subsystem of 264.27 (emmamglass/PATHGENN), a genome-scale metabolic model of Francisella tularensis subsp. novicida: 12 reactions and 10 genes.
The model file names no subsystems; reactions are grouped by the subsystem or pathway that their identifiers have in BiGG, VMH, KEGG or MetaCyc, so a group may be only a fragment of its pathway.
Gene identifiers with a prefix, such as ftu:FTT_1327, appear to be sequence matches in KEGG and can belong to other species.

- 5'-Deoxy-5-fluorocytidine + H2O + H+ <=> Doxifluridine + NH3 in the cytosol. 5'-deoxy-5-fluorocytidine aminohydrolase (EC 3.5.4.5), encoded by ftu:FTT_1327.
- Thiopurine + S-Adenosyl-L-methionine => Thiopurine S-methylether + S-Adenosyl-homocysteine + H+ in the cytosol. S-Adenosyl-L-methionine:thiopurine S-methyltransferase (EC 2.1.1.67), encoded by ftd:AS84_674.
- 6-Thioguanosine monophosphate + S-Adenosyl-L-methionine <=> 6-Methylthioguanosine monophosphate + S-Adenosyl-homocysteine + H+ in the cytosol. S-Adenosyl-L-Methionine:6-Thioguanosine Monophosphate S-Methyltransferase (EC 2.1.1.67), encoded by ftd:AS84_674.
- 6-Thioinosine 5'-monophosphate + S-Adenosyl-L-methionine <=> 6-Methylthioinosine-5'-monophosphate + S-Adenosyl-homocysteine + H+ in the cytosol. S-Adenosyl-L-Methionine:6-Thioinosine 5'-Monophosphate S-Methyltransferase (EC 2.1.1.67), encoded by ftd:AS84_674.
- 6-Methylmercaptopurine + PRPP <=> 6-Methylthioinosine-5'-monophosphate + PPi + H+ in the cytosol. 6-Methylthiopurine 5'-Monophosphate Ribonucleotide:Diphosphate Phospho-D-Ribosyltransferase (EC 2.4.2.8), encoded by ftu:FTT_0205.
- Floxuridine + ATP <=> 5-Fluorodeoxyuridine monophosphate + ADP + H+ in the cytosol. ATP:5-fluorodeoxyuridine 5'-phosphotransferase (EC 2.7.1.21), encoded by ftl:FTL_0890.
- Mercaptopurine + PRPP <=> 6-Thioinosine 5'-monophosphate + PPi + H+ in the cytosol. 6-Thioinosine 5'-Monophosphate:Diphosphate Phospho-D-Ribosyltransferase (EC 2.4.2.8), encoded by ftu:FTT_0205.
- H2O + NAD + 6-Thioinosine 5'-monophosphate <=> 6-Thioxanthine 5'-monophosphate + NADH + H+ in the cytosol. 6-thioinosine 5'-monophosphate:NAD+ oxidoreductase (EC 1.1.1.205), encoded by ftu:FTT_1317c.
- 6-Thioxanthine 5'-monophosphate + H2O + ATP + L-Glutamine <=> 6-Thioguanosine monophosphate + PPi + AMP + L-Glutamate + 3 H+ in the cytosol. 6-Thioxanthine 5'-Monophosphate:L-Glutamine Amido-Ligase (Amp-Forming) (EC 6.3.5.2), encoded by ftn:FTN_0897 or ftu:FTT_0909.
- Thioguanine + PRPP <=> PPi + H+ + 6-Thioguanosine monophosphate in the cytosol. 6-Thioguanosine Monophosphate:Diphosphate Phospho-D-Ribosyltransferase (EC 2.4.2.8), encoded by ftu:FTT_0205.
- 5-FU + Ribose 1-phosphate => 5-Fluorouridine + Phosphate in the cytosol. 5-fluorouridine:phosphate alpha-D-ribosyltransferase (EC 2.4.2.3), encoded by ftu:FTT_1326.
- 5-Fluorouridine + ATP <=> 5-Fluorouridine monophosphate + ADP + H+ in the cytosol. ATP:5-fluorouridine 5'-phosphotransferase (EC 2.7.1.48), encoded by ftu:FTT_0702 or dva:DAD186_15460.

Genes: ftu:FTT_0702, dva:DAD186_15460, ftu:FTT_1327, ftd:AS84_674, ftl:FTL_0890, ftn:FTN_0897, ftu:FTT_0909, ftu:FTT_0205, ftu:FTT_1317c, ftu:FTT_1326

Subsystem: Drug metabolism - other enzymes